AGORA2 Blautia nov ERR1022424: Aminosugar metabolism
Organism: Blautia nov ERR1022424
12 reactions and 18 genes.

reaction | equation | compartment | EC | gene rule | PMID
AGDC: N-Acetylglucosamine-6-Phosphate Deacetylase | N-acetyl-D-glucosamine 6-phosphate(2-) + Water -> Acetate + D-Glucosamine 6-phosphate | cytosol | 3.5.1.25 | ERR1022424.contigs.RAST.CDS.2339 | -
G6PDA: Glucosamine-6-Phosphate Deaminase | D-Glucosamine 6-phosphate + Water -> D-Fructose 6-phosphate + Ammonium | cytosol | 3.5.99.6 | ERR1022424.contigs.RAST.CDS.124 or ERR1022424.contigs.RAST.CDS.1026 | -
GF6PTA: Glutamine-Fructose-6-Phosphate Transaminase | D-Fructose 6-phosphate + L-glutamine -> D-Glucosamine 6-phosphate + L-glutamate | cytosol | 2.6.1.16 | ERR1022424.contigs.RAST.CDS.917 or ERR1022424.contigs.RAST.CDS.747 or ERR1022424.contigs.RAST.CDS.913 or ERR1022424.contigs.RAST.CDS.912 | -
AHEXASE3: Hexosaminidase | N,N-diacetylchitobiose + Water <-> 2 N-acetyl-D-glucosamine | cytosol | 3.2.1.52 | ERR1022424.contigs.RAST.CDS.254 | -
ACGAM2E: N-Acetylglucosamine 2-Epimerase | N-acetyl-D-glucosamine <-> N-acetyl-D-mannosamine | cytosol | 5.1.3.8 | ERR1022424.contigs.RAST.CDS.2730 | -
UAG2EMA: UDP-N-acetyl-D-glucosamine 2-epimerase (Hydrolysis) | Water + UDP-N-acetyl-alpha-D-glucosamine(2-) <-> N-acetyl-D-mannosamine + proton + UDP | cytosol | 3.2.1.183, 5.1.3.14, 5.1.3.7 | ERR1022424.contigs.RAST.CDS.3480 | -
UAGDP: UDP-N-Acetylglucosamine Diphosphorylase | N-Acetyl-D-glucosamine 1-phosphate + proton + UTP -> Diphosphate + UDP-N-acetyl-alpha-D-glucosamine(2-) | cytosol | 2.7.7.23 | unknown gene and ERR1022424.contigs.RAST.CDS.2104 | -
UAG2E: UDP-N-acetylglucosamine 2-epimerase | UDP-N-acetyl-alpha-D-glucosamine(2-) <-> UDP-N-acetyl-D-mannosamine | cytosol | 5.1.3.14 | ERR1022424.contigs.RAST.CDS.3480 | -
UACMAMAT: beta-1,4-N-acetylmannosaminyltransferase | UDP-N-acetyl-D-mannosamine + Undecaprenyl diphospho N-acetyl-glucosamine <-> N-Acetyl-beta-D-mannosaminyl-1,4-N-acetyl-D- glucosaminyldiphosphoundecaprenol + proton + UDP | cytosol | 2.4.1.187 | ERR1022424.contigs.RAST.CDS.1441 | -
UAG4E: UDP-N-Acetylglucosamine 4-Epimerase | UDP-N-acetyl-alpha-D-glucosamine(2-) <-> UDP-N-acetyl-D-galactosamine(2-) | cytosol | 5.1.3.7 | ERR1022424.contigs.RAST.CDS.809 or ERR1022424.contigs.RAST.CDS.1874 or ERR1022424.contigs.RAST.CDS.1012 | -
UAGCVT_r: UDP-N-acetylglucosamine 1-carboxyvinyltransferase (EC 2.5.1.7) | Phosphoenolpyruvate + UDP-N-acetyl-alpha-D-glucosamine(2-) <-> hydrogenphosphate + UDP-N-acetyl-3-O-(1-carboxyvinyl)-D-glucosamine | cytosol | 2.5.1.7 | ERR1022424.contigs.RAST.CDS.107 or ERR1022424.contigs.RAST.CDS.1505 | -
UDPGALM: UDPgalactopyranose mutase | UDP-D-galactose(2-) -> UDP-D-galacto-1,4-furanose | cytosol | 5.4.99.9 | ERR1022424.contigs.RAST.CDS.3991 | -